One subsystem of The Consensus Genome-Scale Metabolic Model of Yeast (ModelSEED/ModelSEEDDatabase), a genome-scale metabolic model of an organism or community that the file does not name: 80 reactions and 62 genes.

reaction | equation | compartment | EC | gene rule | PMID
3',5'-cyclic-nucleotide phosphodiesterase | 3',5'-cyclic dAMP + H2O -> dAMP + H+ | cytoplasm | 3.1.4.53 | COBRAProtein836 | -
3',5'-cyclic-nucleotide phosphodiesterase | 3',5'-cyclic IMP + H2O -> H+ + IMP | cytoplasm | 3.1.4.53 | COBRAProtein836 | -
5'-nucleotidase (IMP) | H2O + IMP -> inosine + phosphate | cytoplasm | 3.1.3.99 | COBRAProtein807 | 12735798
inosine phosphorylase | inosine + phosphate <-> alpha-D-ribose 1-phosphate(2-) + hypoxanthine | cytoplasm | 2.4.2.1 | COBRAProtein615 | 23670538
phosphopentomutase | alpha-D-ribose 1-phosphate(2-) <-> ribose-5-phosphate | cytoplasm | 5.4.2.2, 5.4.2.7 | COBRAProtein538 or COBRAProtein681 or COBRAProtein705 | -
phosphoribosylpyrophosphate synthetase | ATP + ribose-5-phosphate -> AMP + H+ + PRPP | cytoplasm | 2.7.6.1 | (COBRAProtein547 and COBRAProtein279) or (COBRAProtein547 and COBRAProtein388) or (COBRAProtein547 and COBRAProtein28) or (COBRAProtein279 and COBRAProtein771) or (COBRAProtein28 and COBRAProtein771) | 10212224
adenine phosphoribosyltransferase | adenine + PRPP -> AMP + diphosphate | cytoplasm | 2.4.2.7 | COBRAProtein969 or COBRAProtein651 | 9864350
guanine phosphoribosyltransferase | guanine + PRPP -> diphosphate + GMP | cytoplasm | 2.4.2.8 | COBRAProtein216 | -
guanylate kinase | ATP + GMP -> ADP + GDP | cytoplasm | 2.7.4.8 | COBRAProtein223 | -
guanylate kinase (GMP:dATP) | dATP + GMP <-> dADP + GDP | cytoplasm | 2.7.4.8 | COBRAProtein223 | -
nucleoside diphosphate kinase | ATP + dADP -> ADP + dATP | cytoplasm | 2.7.4.6 | COBRAProtein530 | -
hypoxanthine phosphoribosyltransferase (Hypoxanthine) | hypoxanthine + PRPP -> diphosphate + IMP | cytoplasm | 2.4.2.8 | COBRAProtein216 | -
adenylosuccinate synthase | GTP + IMP + L-aspartate -> adenylo-succinate + GDP + 2 H+ + phosphate | cytoplasm | 6.3.4.4 | COBRAProtein735 | -
adenylosuccinate lyase | adenylo-succinate <-> AMP + fumarate | cytoplasm | 4.3.2.2 | COBRAProtein637 | -
IMP dehydrogenase | H2O + IMP + NAD -> H+ + NADH + xanthosine-5-phosphate | cytoplasm | 1.1.1.205 | COBRAProtein428 or COBRAProtein645 or COBRAProtein655 | 11003640
GMP synthase | ATP + H2O + L-glutamine + xanthosine-5-phosphate -> AMP + diphosphate + GMP + 2 H+ + L-glutamate | cytoplasm | 6.3.5.2 | COBRAProtein694 | -
inosine monophosphate cyclohydrolase | phosphoribosyl-formamido-carboxamide <-> H2O + IMP | cytoplasm | 2.1.2.3, 3.5.4.10 | COBRAProtein587 or COBRAProtein684 | -
phosphoribosylpyrophosphate amidotransferase | H2O + L-glutamine + PRPP -> 5-phosphoribosylamine + diphosphate + L-glutamate | cytoplasm | 2.4.2.14 | COBRAProtein711 | -
phosphoribosylglycinamidine synthetase | 5-phosphoribosylamine + ATP + L-glycine -> 5-phospho-ribosyl-glycineamide + ADP + H+ + phosphate | cytoplasm | 6.3.3.1, 6.3.4.13 | COBRAProtein330 | -
glycinamide ribotide transformylase | 10-formyl-THF + 5-phospho-ribosyl-glycineamide -> 5'-phosphoribosyl-N-formylglycineamide + H+ + THF | cytoplasm | 2.1.2.2 | COBRAProtein220 | -
5'-phosphoribosylformyl glycinamidine synthetase | 5'-phosphoribosyl-N-formylglycineamide + ATP + H2O + L-glutamine -> 5'-phosphoribosyl-N-formylglycineamidine + ADP + H+ + L-glutamate + phosphate | cytoplasm | 6.3.5.3 | COBRAProtein342 | -
phopshoribosylaminoimidazole synthetase | 5'-phosphoribosyl-N-formylglycineamidine + ATP -> 5'-phosphoribosyl-5-aminoimidazole + ADP + 2 H+ + phosphate | cytoplasm | 6.3.3.1, 6.3.4.13 | COBRAProtein330 | -
phosphoribosylaminoimidazole-carboxylase | 5'-phosphoribosyl-5-aminoimidazole + ATP + CO2 + H2O -> ADP + H+ + phosphate + phosphoribosyl-carboxy-aminoimidazole | cytoplasm | 4.1.1.21 | COBRAProtein802 | -
phosphoribosyl amino imidazolesuccinocarbozamide synthetase | ATP + L-aspartate + phosphoribosyl-carboxy-aminoimidazole -> 5'-phosphoribosyl-4-(N-succinocarboxamide)-5-aminoimidazole + ADP + H+ + phosphate | cytoplasm | 6.3.2.6 | COBRAProtein16 | -
adenylosuccinate lyase (AICAR) | 5'-phosphoribosyl-4-(N-succinocarboxamide)-5-aminoimidazole -> AICAR + fumarate | cytoplasm | 4.3.2.2 | COBRAProtein637 | -
phosphoribosylaminoimidazolecarboxamide formyltransferase | 10-formyl-THF + AICAR <-> phosphoribosyl-formamido-carboxamide + THF | cytoplasm | 2.1.2.3, 3.5.4.10 | COBRAProtein587 or COBRAProtein684 | -
guanosine phosphorylase | guanosine + phosphate <-> alpha-D-ribose 1-phosphate(2-) + guanine | cytoplasm | 2.4.2.1 | COBRAProtein615 | 23670538
guanine deaminase | guanine + H+ + H2O -> 9H-xanthine + ammonium | cytoplasm | 3.5.4.3 | COBRAProtein154 | 15565584
3',5'-cyclic-nucleotide phosphodiesterase | 3',5'-cyclic GMP + H2O -> GMP + H+ | cytoplasm | 3.1.4.53 | COBRAProtein836 | -
3',5'-cyclic-nucleotide phosphodiesterase | 3',5'-cyclic CMP + H2O -> CMP + H+ | cytoplasm | 3.1.4.53 | COBRAProtein836 | -
adenine deaminase | adenine + H+ + H2O -> ammonium + hypoxanthine | cytoplasm | 3.5.4.2 | COBRAProtein730 | -
adenosine deaminase | adenosine + H+ + H2O -> ammonium + inosine | cytoplasm | 3.5.4.2 | COBRAProtein730 | -
adenosine kinase | adenosine + ATP -> ADP + AMP + H+ | cytoplasm | 2.7.1.20 | COBRAProtein504 | -
adenosine monophosphate deaminase | AMP + H+ + H2O -> ammonium + IMP | cytoplasm | 3.5.4.6 | COBRAProtein652 | -
adenylate cyclase | ATP -> 3',5'-cyclic AMP + diphosphate | cytoplasm | 4.6.1.1 | COBRAProtein460 | -
3',5'-cyclic-nucleotide phosphodiesterase | 3',5'-cyclic AMP + H2O -> AMP + H+ | cytoplasm | 3.1.4.17, 3.1.4.53 | COBRAProtein332 or COBRAProtein836 | -
adenylate kinase | AMP + ATP -> 2 ADP | cytoplasm | 2.7.4.3 | COBRAProtein924 or COBRAProtein184 | -
adenylate kinase | AMP + ATP -> 2 ADP | mitochondrion | 2.7.4.10 | COBRAProtein282 | -
adenylate kinase (GTP) | AMP + GTP <-> ADP + GDP | mitochondrion | 2.7.4.10 | COBRAProtein282 | -
allantoinase, reaction | allantoin + H2O <-> allantoate + H+ | cytoplasm | 3.5.2.5 | COBRAProtein453 | 4604238
allantoate amidinohydrolase | allantoate + H2O <-> urea + ureidoglycolic acid | cytoplasm | 3.5.3.4 | COBRAProtein455 | 4604238
ureidoglycolate hydrolase | 2 H+ + H2O + ureidoglycolic acid -> 2 ammonium + CO2 + glyoxylate | cytoplasm | 4.3.2.3 | COBRAProtein457 | 1776360
ATP adenylyltransferase | ADP + ATP + H+ -> P(1),P(4)-bis(5'-adenosyl) tetraphosphate + phosphate | cytoplasm | 2.7.7.5, 2.7.7.53 | COBRAProtein233 | -
Ap4A hydrolase | H2O + P(1),P(4)-bis(5'-adenosyl) tetraphosphate <-> 2 ADP + 2 H+ | cytoplasm | 3.6.1.29 | COBRAProtein199 | -
ATP adenylyltransferase | ADP + GTP + H+ -> P1-(5'-adenosyl),P4-(5'-guanosyl) tetraphosphate + phosphate | cytoplasm | 2.7.7.5, 2.7.7.53 | COBRAProtein105 | -
ATP adenylyltransferase | GDP + GTP + H+ -> P(1),P(4)-bis(5'-guanosyl) tetraphosphate + phosphate | cytoplasm | 2.7.7.5, 2.7.7.53 | COBRAProtein105 | -
ATPase, cytosolic | ATP [cytoplasm] + H2O [cytoplasm] -> ADP [cytoplasm] + H+ [extracellular] + phosphate [cytoplasm] | several | 3.6.1.5, 3.6.3.6 | (COBRAProtein113 and COBRAProtein237 and COBRAProtein304) or (COBRAProtein113 and COBRAProtein237 and COBRAProtein844) or COBRAProtein254 | 10409709
deoxyadenosine deaminase | 2'-deoxyadenosine + H+ + H2O -> 2'-deoxyinosine + ammonium | cytoplasm | 3.5.4.2 | COBRAProtein730 | -
deoxyguanylate kinase (dGMP:ATP) | ATP + dGMP <-> ADP + dGDP | cytoplasm | 2.7.4.8 | COBRAProtein223 | -
nucleoside diphosphate kinase | ATP + dGDP -> ADP + dGTP | cytoplasm | 2.7.4.6 | COBRAProtein530 | -
nucleoside diphosphatase | ADP + H2O -> AMP + H+ + phosphate | cytoplasm | 3.6.1.5 | COBRAProtein254 | 10409709
nucleoside diphosphatase | GDP + H2O -> GMP + H+ + phosphate | cytoplasm | 3.6.1.5 | COBRAProtein254 | 10409709
nucleoside diphosphatase | H2O + UDP -> H+ + phosphate + UMP | cytoplasm | 3.6.1.5 | COBRAProtein254 | 10409709
nucleoside diphosphate kinase | ATP + dTDP -> ADP + dTTP | cytoplasm | 2.7.4.6 | COBRAProtein530 | -
nucleoside diphosphate kinase | ATP + GDP -> ADP + GTP | cytoplasm | 2.7.4.6 | COBRAProtein530 | -
nucleoside diphosphate kinase | ATP + dIDP <-> ADP + dITP | cytoplasm | 2.7.4.6 | COBRAProtein530 | -
nucleoside diphosphate kinase | ATP + dUDP <-> ADP + dUTP | cytoplasm | 2.7.4.6 | COBRAProtein530 | -
nucleoside triphosphatase | GTP + H2O -> GDP + H+ + phosphate | cytoplasm | 3.6.1.5 | COBRAProtein958 or COBRAProtein959 or COBRAProtein254 | 10409709
nucleoside-diphosphate kinase (ATP:UDP) | ATP + UDP -> ADP + UTP | cytoplasm | 2.7.4.6 | COBRAProtein530 | -
nucleoside triphosphatase | H2O + UTP -> H+ + phosphate + UDP | cytoplasm | 3.6.1.5 | COBRAProtein254 | 10409709
phosphoglucomutase | D-glucose 6-phosphate <-> D-glucose 1-phosphate | cytoplasm | 5.4.2.2 | COBRAProtein681 or COBRAProtein538 | 18042468, 8119301
purine-nucleoside phosphorylase | nicotinamide ribose + phosphate -> alpha-D-ribose 1-phosphate(2-) + H+ + nicotinamide | cytoplasm | 2.4.2.1, 2.4.2.28, 3.2.2.3 | COBRAProtein217 and COBRAProtein584 and COBRAProtein615 | 17482543
guanosine phosphorylase | guanosine + phosphate <-> alpha-D-ribose 1-phosphate(2-) + guanine | mitochondrion | 2.4.2.1 | COBRAProtein615 | 23670538
pyruvate kinase | ADP + H+ + phosphoenolpyruvate -> ATP + pyruvate | cytoplasm | 2.7.1.40 | COBRAProtein11 or COBRAProtein834 | 6185493
ribonucleotide reductase | ADP + TRX1 -> dADP + H2O + TRX1 disulphide | cytoplasm | 1.17.4.1 | COBRAProtein273 or COBRAProtein359 or COBRAProtein436 or COBRAProtein461 | -
ribonucleotide reductase | ADP + TRX1 -> dADP + H2O + TRX1 disulphide | nucleus | 1.17.4.1 | COBRAProtein273 or COBRAProtein359 or COBRAProtein436 or COBRAProtein461 | -
ribonucleotide reductase | CDP + TRX1 -> dCDP + H2O + TRX1 disulphide | nucleus | 1.17.4.1 | COBRAProtein273 or COBRAProtein359 or COBRAProtein436 or COBRAProtein461 | -
ribonucleotide reductase | GDP + TRX1 -> dGDP + H2O + TRX1 disulphide | cytoplasm | 1.17.4.1 | COBRAProtein273 or COBRAProtein359 or COBRAProtein436 or COBRAProtein461 | -
ribonucleotide reductase | GDP + TRX1 -> dGDP + H2O + TRX1 disulphide | nucleus | 1.17.4.1 | COBRAProtein273 or COBRAProtein359 or COBRAProtein436 or COBRAProtein461 | -
sulfate adenylyltransferase | ATP + H+ + sulphate -> 5'-adenylyl sulfate + diphosphate | cytoplasm | 2.7.7.4 | COBRAProtein491 | 197388
adenylyl-sulfate kinase | 5'-adenylyl sulfate + ATP -> 3'-phospho-5'-adenylyl sulfate + ADP + H+ | cytoplasm | 2.7.1.25 | COBRAProtein519 | 1654509
sulfate adenylyltransferase (ADP) | ADP + H+ + sulphate -> 5'-adenylyl sulfate + phosphate | cytoplasm | 2.7.7.5, 2.7.7.53 | COBRAProtein105 | 2556364
nucleoside diphosphatase | CDP + H2O -> CMP + H+ + phosphate | cytoplasm | 3.6.1.5 | COBRAProtein254 | -
nucleoside diphosphatase | H2O + IDP -> H+ + IMP + phosphate | cytoplasm | 3.6.1.5 | COBRAProtein254 | -
nucleoside diphosphate kinase | ATP + CDP -> ADP + CTP | cytoplasm | 2.7.4.6 | COBRAProtein530 | -
nucleoside triphosphatase | CTP + H2O -> CDP + H+ + phosphate | cytoplasm | 3.6.1.5 | COBRAProtein254 | -
ribonucleotide reductase | CDP + TRX1 -> dCDP + H2O + TRX1 disulphide | cytoplasm | 1.17.4.1 | COBRAProtein273 or COBRAProtein359 or COBRAProtein436 or COBRAProtein461 | -
nucleoside diphosphate kinase | ATP + dCDP -> ADP + dCTP | cytoplasm | 2.7.4.6 | COBRAProtein530 | -
nucleoside diphosphate kinase | ATP + IDP -> ADP + ITP | cytoplasm | 2.7.4.6 | COBRAProtein530 | -
nucleoside triphosphatase | H2O + ITP -> H+ + IDP + phosphate | cytoplasm | 3.6.1.5 | COBRAProtein254 | -

Genes: COBRAProtein332, COBRAProtein836, COBRAProtein807, COBRAProtein342, COBRAProtein730, COBRAProtein969, COBRAProtein651, COBRAProtein504, COBRAProtein652, COBRAProtein460, COBRAProtein924, COBRAProtein184, COBRAProtein282, COBRAProtein637, COBRAProtein735, COBRAProtein519, COBRAProtein455, COBRAProtein453, COBRAProtein199, COBRAProtein233, COBRAProtein105, COBRAProtein113, COBRAProtein237, COBRAProtein304, COBRAProtein844, COBRAProtein254, COBRAProtein223, COBRAProtein220, COBRAProtein694, COBRAProtein154, COBRAProtein216, COBRAProtein428, COBRAProtein645, COBRAProtein655, COBRAProtein587, COBRAProtein684, COBRAProtein530, COBRAProtein958, COBRAProtein959, COBRAProtein330, COBRAProtein681, COBRAProtein538, COBRAProtein705, COBRAProtein16, COBRAProtein802, COBRAProtein711, COBRAProtein547, COBRAProtein279, COBRAProtein388, COBRAProtein28, COBRAProtein771, COBRAProtein217, COBRAProtein584, COBRAProtein615, COBRAProtein11, COBRAProtein834, COBRAProtein273, COBRAProtein359, COBRAProtein436, COBRAProtein461, COBRAProtein491, COBRAProtein457

Subsystem: Purine metabolism